One subsystem of Latilactobacillus_sakei_ELA214065__testmultiplegenomes_RAST_fbamodel_SEED_model (TheMEMOLab/SalmonMicrobialGenomeAtlas_SMGA), a genome-scale metabolic model of Latilactobacillus sakei: 15 reactions and 26 genes.
The model file names no subsystems; reactions are grouped by the subsystem or pathway that their identifiers have in BiGG, VMH, KEGG or MetaCyc, so a group may be only a fragment of its pathway.

1. D-Glyceraldehyde-3-phosphate:NAD+ oxidoreductase(phosphorylating), EC 1.2.1.12, 1.2.1.59
   NAD + Phosphate + Glyceraldehyde3-phosphate <-> NADH + H+ + 1,3-Bisphospho-D-glycerate  (cytosol_0)
   Genes: Latilactobacillus_sakei_ELA214065__testmultiplegenomes.RAST.CDS.990

2. ATP:3-phospho-D-glycerate 1-phosphotransferase, EC 2.7.2.3
   ATP + 3-Phosphoglycerate <-> ADP + 1,3-Bisphospho-D-glycerate  (cytosol_0)
   Genes: Latilactobacillus_sakei_ELA214065__testmultiplegenomes.RAST.CDS.991

3. (S)-Lactate:NAD+ oxidoreductase, EC 1.1.1.27
   NAD + L-Lactate <-> NADH + Pyruvate + H+  (cytosol_0)
   Genes: Latilactobacillus_sakei_ELA214065__testmultiplegenomes.RAST.CDS.937 or Latilactobacillus_sakei_ELA214065__testmultiplegenomes.RAST.CDS.918

4. pyruvate thiamin diphosphate acetaldehydetransferase decarboxylating, EC 1.2.4.1, 2.2.1.6, 4.1.1.1
   Pyruvate + TPP + H+ -> CO2 + 2-Hydroxyethyl-ThPP  (cytosol_0)
   Genes: Latilactobacillus_sakei_ELA214065__testmultiplegenomes.RAST.CDS.80 or (Latilactobacillus_sakei_ELA214065__testmultiplegenomes.RAST.CDS.177 and Latilactobacillus_sakei_ELA214065__testmultiplegenomes.RAST.CDS.178)

5. 2-(alpha-Hydroxyethyl)thiamine diphosphate:lipoamide, EC 1.2.4.1
   Lipoamide + 2-Hydroxyethyl-ThPP -> TPP + S-Acetyldihydrolipoamide  (cytosol_0)
   Genes: Latilactobacillus_sakei_ELA214065__testmultiplegenomes.RAST.CDS.178 and Latilactobacillus_sakei_ELA214065__testmultiplegenomes.RAST.CDS.177

6. acetyl-CoA:enzyme N6-(dihydrolipoyl)lysine S-acetyltransferase, EC 2.3.1.12
   CoA + S-Acetyldihydrolipoamide -> Acetyl-CoA + Dihydrolipoamide  (cytosol_0)
   Genes: Latilactobacillus_sakei_ELA214065__testmultiplegenomes.RAST.CDS.176

7. D glyceraldehyde 3 phosphate aldose ketose isomerase, EC 5.3.1.1
   Glyceraldehyde3-phosphate <-> Glycerone-phosphate  (cytosol_0)
   Genes: Latilactobacillus_sakei_ELA214065__testmultiplegenomes.RAST.CDS.992

8. 2-Phospho-D-glycerate 2,3-phosphomutase, EC 5.4.2.1, 5.4.2.11, 5.4.2.12
   2-Phospho-D-glycerate <-> 3-Phosphoglycerate  (cytosol_0)
   Genes: Latilactobacillus_sakei_ELA214065__testmultiplegenomes.RAST.CDS.1726 or Latilactobacillus_sakei_ELA214065__testmultiplegenomes.RAST.CDS.1629

9. Ethanol:NAD+ oxidoreductase, EC 1.1.1.1, 1.1.1.71
   NAD + Ethanol <-> NADH + H+ + Acetaldehyde  (cytosol_0)
   Genes: Latilactobacillus_sakei_ELA214065__testmultiplegenomes.RAST.CDS.618 or Latilactobacillus_sakei_ELA214065__testmultiplegenomes.RAST.CDS.776 or Latilactobacillus_sakei_ELA214065__testmultiplegenomes.RAST.CDS.1890 or Latilactobacillus_sakei_ELA214065__testmultiplegenomes.RAST.CDS.235 or Latilactobacillus_sakei_ELA214065__testmultiplegenomes.RAST.CDS.1100

10. 2 phospho D glycerate hydro lyase phosphoenolpyruvate forming, EC 4.2.1.11
   2-Phospho-D-glycerate <-> H2O + Phosphoenolpyruvate  (cytosol_0)
   Genes: Latilactobacillus_sakei_ELA214065__testmultiplegenomes.RAST.CDS.993

11. ATP pyruvate 2 O phosphotransferase, EC 2.7.1.40
   ADP + Phosphoenolpyruvate + H+ -> ATP + Pyruvate  (cytosol_0)
   Genes: Latilactobacillus_sakei_ELA214065__testmultiplegenomes.RAST.CDS.126

12. Salicin 6-phosphate glucohydrolase, EC 3.2.1.86
   H2O + Salicin-6P -> beta-D-Glucose 6-phosphate + Saligenin  (cytosol_0)
   Genes: Latilactobacillus_sakei_ELA214065__testmultiplegenomes.RAST.CDS.1856 or Latilactobacillus_sakei_ELA214065__testmultiplegenomes.RAST.CDS.1857 or Latilactobacillus_sakei_ELA214065__testmultiplegenomes.RAST.CDS.1543

13. beta-D-Glucose 6-phosphate ketol-isomerase, EC 5.3.1.9
   beta-D-Glucose 6-phosphate <-> D-fructose-6-phosphate  (cytosol_0)
   Genes: Latilactobacillus_sakei_ELA214065__testmultiplegenomes.RAST.CDS.1194 or Latilactobacillus_sakei_ELA214065__testmultiplegenomes.RAST.CDS.982 or Latilactobacillus_sakei_ELA214065__testmultiplegenomes.RAST.CDS.981

14. Arbutin 6-phosphate glucohydrolase, EC 3.2.1.86
   H2O + Arbutin-6P -> Quinol + beta-D-Glucose 6-phosphate  (cytosol_0)
   Genes: Latilactobacillus_sakei_ELA214065__testmultiplegenomes.RAST.CDS.1543 or Latilactobacillus_sakei_ELA214065__testmultiplegenomes.RAST.CDS.1856 or Latilactobacillus_sakei_ELA214065__testmultiplegenomes.RAST.CDS.1857

15. D glucose 1 epimerase, EC 5.1.3.3
   D-Glucose <-> beta-D-Glucose  (cytosol_0)
   Genes: Latilactobacillus_sakei_ELA214065__testmultiplegenomes.RAST.CDS.391 or Latilactobacillus_sakei_ELA214065__testmultiplegenomes.RAST.CDS.1841

Subsystem: Glycolysis / Gluconeogenesis